Pathway: Biotin metabolism - Pandoraea sp. XY-2
KEGG pathway pand00780
Organism: Pandoraea sp. XY-2 (Prokaryotes > Bacteria > Betaproteobacteria > Pandoraea)
The steps and any description are KEGG's general ones. This genome's genes are matched to them by orthology.
Class: Metabolism > Metabolism of cofactors and vitamins

[Biotin biosynthesis, pimeloyl-ACP/CoA => biotin (module M00123, complete in this genome)]
Step 1: Pimeloyl-[acyl-carrier protein] => 8-Amino-7-oxononanoate. Pimeloyl-[acyl-carrier protein] + L-Alanine <=> 8-Amino-7-oxononanoate + Acyl-carrier protein + CO2 (R10124, EC 2.3.1.47). Catalysed by 8-amino-7-oxononanoate synthase: bioF (DRB87_02065).
Step 2: New starting compound: Pimeloyl-CoA => 8-Amino-7-oxononanoate. Pimeloyl-CoA + L-Alanine <=> 8-Amino-7-oxononanoate + CoA + CO2 (R03210, EC 2.3.1.47). Catalysed by 8-amino-7-oxononanoate synthase: bioF.
Step 3: 8-Amino-7-oxononanoate => 7,8-Diaminononanoate. S-Adenosyl-L-methionine + 8-Amino-7-oxononanoate <=> S-Adenosyl-4-methylthio-2-oxobutanoate + 7,8-Diaminononanoate (R03231, EC 2.6.1.62). Catalysed by adenosylmethionine---8-amino-7-oxononanoate aminotransferase: DRB87_02070.
Step 4: 7,8-Diaminononanoate => Dethiobiotin. ATP + 7,8-Diaminononanoate + CO2 <=> ADP + Orthophosphate + Dethiobiotin (R03182, EC 6.3.3.3). Catalysed by dethiobiotin synthetase: bioD (DRB87_02060).
Step 5: Dethiobiotin => Biotin. Dethiobiotin + Sulfur donor + 2 S-Adenosyl-L-methionine + 2 e- + 2 H+ <=> Biotin + 2 L-Methionine + 2 5'-Deoxyadenosine (R01078, EC 2.8.1.6). Catalysed by biotin synthase: bioB (DRB87_02055).

[Pimeloyl-ACP biosynthesis, BioC-BioH pathway, malonyl-ACP => pimeloyl-ACP (module M00572, partly present)]
Step 1: Malonyl-[acyl-carrier protein] => Malonyl-[acp] methyl ester. S-Adenosyl-L-methionine + Malonyl-[acyl-carrier protein] <=> S-Adenosyl-L-homocysteine + Malonyl-[acp] methyl ester (R09543, EC 2.1.1.197). Catalysed by malonyl-CoA O-methyltransferase: DRB87_02515.
Step 2: Malonyl-[acp] methyl ester => 3-Ketoglutaryl-[acp] methyl ester. Malonyl-[acp] methyl ester + Malonyl-[acyl-carrier protein] <=> 3-Ketoglutaryl-[acp] methyl ester + CO2 + Acyl-carrier protein (R10115, EC 2.3.1.179, 2.3.1.41). Catalysed by 3-oxoacyl-[acyl-carrier-protein] synthase I: DRB87_12600, DRB87_12625; 3-oxoacyl-[acyl-carrier-protein] synthase II: fabF (DRB87_18730), DRB87_12615.
Step 3: 3-Ketoglutaryl-[acp] methyl ester => 3-Hydroxyglutaryl-[acp] methyl ester. 3-Ketoglutaryl-[acp] methyl ester + NADPH + H+ <=> 3-Hydroxyglutaryl-[acp] methyl ester + NADP+ (R10116, EC 1.1.1.100). Catalysed by 3-oxoacyl-[acyl-carrier protein] reductase: DRB87_17320, fabG (DRB87_18740), DRB87_12610, DRB87_06020, DRB87_17885, DRB87_12800.
Step 4: 3-Hydroxyglutaryl-[acp] methyl ester => Enoylglutaryl-[acp] methyl ester. 3-Hydroxyglutaryl-[acp] methyl ester <=> Enoylglutaryl-[acp] methyl ester + H2O (R10117, EC 4.2.1.59). Catalysed by 3-hydroxyacyl-[acyl-carrier-protein] dehydratase: fabZ (DRB87_10205).
Step 5: Enoylglutaryl-[acp] methyl ester => Glutaryl-[acp] methyl ester. Reaction R10118. No gene is listed for this step.
Step 6: Glutaryl-[acp] methyl ester => 3-Ketopimeloyl-[acp] methyl ester. Glutaryl-[acp] methyl ester + Malonyl-[acyl-carrier protein] <=> 3-Ketopimeloyl-[acp] methyl ester + CO2 + Acyl-carrier protein (R10119, EC 2.3.1.179, 2.3.1.41). Catalysed by 3-oxoacyl-[acyl-carrier-protein] synthase I: DRB87_12600, DRB87_12625; 3-oxoacyl-[acyl-carrier-protein] synthase II: fabF, DRB87_12615.
Step 7: 3-Ketopimeloyl-[acp] methyl ester => 3-Hydroxypimeloyl-[acp] methyl ester. 3-Ketopimeloyl-[acp] methyl ester + NADPH + H+ <=> 3-Hydroxypimeloyl-[acp] methyl ester + NADP+ (R10120, EC 1.1.1.100). Catalysed by 3-oxoacyl-[acyl-carrier protein] reductase: DRB87_17320, fabG, DRB87_12610, DRB87_06020, DRB87_17885, DRB87_12800.
Step 8: 3-Hydroxypimeloyl-[acp] methyl ester => Enoylpimeloyl-[acp] methyl ester. 3-Hydroxypimeloyl-[acp] methyl ester <=> Enoylpimeloyl-[acp] methyl ester + H2O (R10121, EC 4.2.1.59). Catalysed by 3-hydroxyacyl-[acyl-carrier-protein] dehydratase: fabZ.
Step 9: Enoylpimeloyl-[acp] methyl ester => Pimeloyl-[acyl-carrier protein] methyl ester. Reaction R10122. No gene is listed for this step.
Step 10: Pimeloyl-[acyl-carrier protein] methyl ester => Pimeloyl-[acyl-carrier protein]. Reaction R09725. No gene is listed for this step.

[Further reactions]
8-Amino-7-(carboxyamino)nonanoate => Dethiobiotin. 8-Amino-7-(carboxyamino)nonanoate + ATP <=> Dethiobiotin + ADP + Orthophosphate (R12934, EC 6.3.3.3). Catalysed by dethiobiotin synthetase: bioD.
Biotin => Biotinyl-5'-AMP. ATP + Biotin <=> Diphosphate + Biotinyl-5'-AMP (R01074, EC 6.3.4.15). Catalysed by BirA family transcriptional regulator, biotin operon repressor / biotin---[acetyl-CoA-carboxylase] ligase: DRB87_02275.
Biotinyl-5'-AMP => Holo-[carboxylase]. Biotinyl-5'-AMP + Apo-[carboxylase] <=> AMP + Holo-[carboxylase] (R05145, EC 6.3.4.15). Catalysed by BirA family transcriptional regulator, biotin operon repressor / biotin---[acetyl-CoA-carboxylase] ligase: DRB87_02275.
Biotin sulfoxide => Biotin. Biotin sulfoxide + NADPH + H+ <=> Biotin + NADP+ + H2O (R10127, EC 1.-.-.-). Catalysed by biotin/methionine sulfoxide reductase: DRB87_07700.

[Modules complete in this genome]
Biotin biosynthesis, pimeloyl-ACP/CoA => biotin (M00123)
